The Consensus Genome-Scale Metabolic Model of Yeast (hongzhonglu/digital_cell_course): Tryptophan metabolism
Organism: Saccharomyces cerevisiae S288C
11 reactions and 11 genes.

- H2O + indol-3-ylacetaldehyde + NAD => 2 H+ + indole-3-acetate + NADH in the mitochondrion. aldehyde dehydrogenase (indole-3-acetaldehyde, NAD) (EC 1.2.1.5), encoded by ALD4 [YOR374W]. KEGG R02678; MetaNetX MNXR95744.
- H2O + indol-3-ylacetaldehyde + NADP(+) => 2 H+ + indole-3-acetate + NADPH in the mitochondrion. aldehyde dehydrogenase (indole-3-acetaldehyde, NADP) (EC 1.2.1.5), encoded by ALD5 [YER073W] or ALD4 [YOR374W]. PMID 9675847. MetaNetX MNXR95746.
- H+ + indole-3-pyruvate => CO2 + indol-3-ylacetaldehyde in the cytoplasm. indole-3-pyruvate decarboxylase (EC 4.1.1.-, 4.1.1.1, 4.1.1.43, 4.1.1.74), encoded by PDC6 [YGR087C] or PDC1 [YLR044C] or PDC5 [YLR134W]. PMID 12902239. KEGG R01974; MetaNetX MNXR100837.
- H2O + indol-3-ylacetaldehyde + NADP(+) => 2 H+ + indole-3-acetate + NADPH in the cytoplasm. aldehyde dehydrogenase (indole-3-acetaldehyde, NADP) (EC 1.2.1.4), encoded by ALD6 [YPL061W]. MetaNetX MNXR95746.
- L-tryptophan + oxygen => N-formyl-L-kynurenine in the cytoplasm. L-tryptophan:oxygen 2,3-oxidoreductase (decyclizing) (EC 1.13.11.52), encoded by BNA2 [YJR078W]. PMID 12062417. KEGG R00678; MetaNetX MNXR104944.
- H2O + N-formyl-L-kynurenine => formate + H+ + L-kynurenine in the cytoplasm. N-formyl-L-kynurenine amidohydrolase (EC 3.5.1.9), encoded by BNA7 [YDR428C]. PMID 18205391. KEGG R01959; MetaNetX MNXR99596.
- H+ + L-kynurenine + NADPH + oxygen => 3-hydroxy-L-kynurenine + H2O + NADP(+) in the cytoplasm. kynurenine 3-monooxygenase (EC 1.14.13.9), encoded by BNA4 [YBL098W]. PMID 12062417. KEGG R01960; MetaNetX MNXR100947.
- 3-hydroxy-L-kynurenine + H2O => 3-hydroxyanthranilate + H+ + L-alanine in the cytoplasm. 3-hydroxy-L-kynurenine hydrolase (EC 3.7.1.3), encoded by BNA5 [YLR231C]. KEGG R02668; MetaNetX MNXR100656. model.S(601,40) curated (PR #222)
- 3-hydroxyanthranilate + oxygen => 2-amino-3-carboxymuconate-6-semialdehyde in the cytoplasm. 3-hydroxyanthranilate 3,4-dioxygenase (EC 1.13.11.6), encoded by BNA1 [YJR025C]. PMID 9539135. KEGG R02665; MetaNetX MNXR94889. KEGG ID curated (PR #220) | model.S(601,42) curated (PR #222)
- 2-amino-3-carboxymuconate-6-semialdehyde => H+ + H2O + quinolinate in the cytoplasm. spontaneous 2-amino-3-carboxymuconate-6-semialdehyde to quinolinate, no gene assigned. PMID 18205391. KEGG R04293; MetaNetX MNXR103396. model.S(601,849) curated (PR #222)
- 2 H+ + NADPH + kynurenic acid => H2O + NADP(+) + quinaldic acid in the cytoplasm. spontaneous kynurenic acid to quinaldic acid, no gene assigned. PMID 18205391. KEGG R03687; MetaNetX MNXR108341. MetaNetX ID curated (PR #220) | KEGG ID curated (PR #220) | model.S(951,848) curated (PR #222) | model.S(955,848) curated (PR #222) | model.S(610,848) curated (PR #222) | model.S(601,848) curated (PR #222)

Genes: BNA5, BNA1, ALD4, ALD6, ALD5, PDC6, PDC1, PDC5, BNA4, BNA2, BNA7